A KEGG organism pathway
Organism: Campylobacter concisus ATCC 33237 (Prokaryotes > Bacteria > Campylobacterota > Campylobacter)
Derived from the reference map by orthology, which does not show that the pathway is active here.

Genes
  mutS2 (CCON33237_0427): DNA mismatch binding protein, MutS2 family [K07456]
  CCON33237_0712: UvrD/REP family helicase [K03657; EC 5.6.2.4]
  rep (CCON33237_0964): ATP-dependent DNA helicase [K03657; EC 5.6.2.4]
  xseA (CCON33237_1428): exodeoxyribonuclease VII, large subunit [K03601; EC 3.1.11.6]
  xseB (CCON33237_0421): exodeoxyribonuclease VII, small subunit [K03602; EC 3.1.11.6]
  recJ (CCON33237_1791): single-stranded DNA-specific exonuclease [K07462; EC 3.1.-.-]
  ssb (CCON33237_1332): single-stranded DNA binding protein [K03111]
  dnaE (CCON33237_1406): DNA polymerase III, alpha subunit [K02337; EC 2.7.7.7]
  dnaN (CCON33237_0002): DNA polymerase III, beta subunit [K02338; EC 2.7.7.7]
  dnaX (CCON33237_0875): DNA polymerase III, gamma and tau subunits [K02343; EC 2.7.7.7]
  holA (CCON33237_1330): DNA polymerase III, delta subunit [K02340; EC 2.7.7.7]
  holB (CCON33237_1312): DNA polymerase III, delta prime subunit [K02341; EC 2.7.7.7]
  dnaQ (CCON33237_0737): DNA polymerase III, epsilon subunit [K02342; EC 2.7.7.7]
  ligA (CCON33237_1309): DNA ligase, NAD-dependent [K01972; EC 6.5.1.2]

The pathway described above: Mismatch repair - Campylobacter concisus ATCC 33237
KEGG pathway ccoc03430
Class: Genetic Information Processing > Replication and repair
